Cardiolipin Biosynthesis CL(16:0/18:1(11Z)/18:1(11Z)/20:0) (SMP0083702, PW084720)

Organism: Caenorhabditis elegans
Category: Metabolic

Summary
Cardiolipin (CL) is an important component of the inner mitochondrial membrane where it constitutes about 20% of the total lipid composition. It is essential for the optimal function of numerous enzymes that are involved in mitochondrial energy metabolism (Wikipedia). Cardiolipin biosynthesis occurs mainly in the mitochondria, but there also exists an alternative synthesis route for CDP-diacylglycerol that takes place in the endoplasmic reticulum. This second route may supplement this pathway. All membrane-localized enzymes are coloured dark green in the image. First, dihydroxyacetone phosphate (or glycerone phosphate) from glycolysis is used by the cytosolic enzyme glycerol-3-phosphate dehydrogenase [NAD(+)] to synthesize sn-glycerol 3-phosphate. Second, the mitochondrial outer membrane enzyme glycerol-3-phosphate acyltransferase esterifies an acyl-group to the sn-1 position of sn-glycerol 3-phosphate to form 1-acyl-sn-glycerol 3-phosphate (lysophosphatidic acid or LPA). Third, the enzyme 1-acyl-sn-glycerol-3-phosphate acyltransferase converts LPA into phosphatidic acid (PA or 1,2-diacyl-sn-glycerol 3-phosphate) by esterifying an acyl-group to the sn-2 position of the glycerol backbone. PA is then transferred to the inner mitochondrial membrane to continue cardiolipin synthesis. Fourth, magnesium-dependent phosphatidate cytidylyltransferase catalyzes the conversion of PA into CDP-diacylglycerol. Fifth, CDP-diacylglycerol--glycerol-3-phosphate 3-phosphatidyltransferase synthesizes phosphatidylglycerophosphate (PGP). Sixth, phosphatidylglycerophosphatase and protein-tyrosine phosphatase dephosphorylates PGP to form phosphatidylglycerol (PG). Last, cardiolipin synthase catalyzes the synthesis of cardiolipin by transferring a phosphatidyl group from a second CDP-diacylglycerol to PG.

Reactions
1. NADH + Dihydroxyacetone phosphate + Hydrogen Ion => NAD + Glycerol 3-phosphate; catalyst: Glycerol-3-phosphate dehydrogenase [NAD(+)], cytoplasmic (gpdh-2)
2. Palmityl-CoA + Glycerol 3-phosphate => Coenzyme A + LPA(16:0/0:0); catalyst: Probable glycerol-3-phosphate acyltransferase, mitochondrial (acl-6)
3. LPA(16:0/0:0) + cis-Vaccenoyl-CoA => Coenzyme A + PA(16:0/18:1(11Z)); catalyst: Putative 1-acyl-sn-glycerol-3-phosphate acyltransferase acl-1 (acl-1)
4. Transport: PA(16:0/18:1(11Z)) [Mitochondrial Outer Membrane] => PA(16:0/18:1(11Z)) [Mitochondrial Inner Membrane]
5. Cytidine triphosphate + PA(16:0/18:1(11Z)) => CDP-DG(16:0/18:1(11Z)) + Pyrophosphate; catalyst: Phosphatidate cytidylyltransferase (cdgs-1); EC 2.7.7.41
6. CDP-DG(16:0/18:1(11Z)) + Glycerol 3-phosphate => Cytidine monophosphate + PGP(16:0/18:1(11Z)); catalyst: CDP-diacylglycerol--glycerol-3-phosphate 3-phosphatidyltransferase (pgs-1); EC 2.7.8.5
7. Water + PGP(16:0/18:1(11Z)) => PG(16:0/18:1(11Z)) + Phosphate; catalyst: Uncharacterized protein (F13D11.3)
8. PG(16:0/18:1(11Z)) + CDP-DG(18:1(11Z)/20:0) => Cytidine monophosphate + CL(16:0/18:1(11Z)/18:1(11Z)/20:0); catalyst: Probable cardiolipin synthase (CMP-forming) (crls-1)

Linked pathways
Glycolysis via Dihydroxyacetone phosphate

Proteins
Probable glycerol-3-phosphate dehydrogenase 2 (gpdh-2, P34517); Probable cardiolipin synthase (CMP-forming) (crls-1, O01916); Uncharacterized protein (F13D11.3, Q19388); CDP-diacylglycerol--glycerol-3-phosphate 3-phosphatidyltransferase (pgs-1, Q9BL79); Phosphatidate cytidylyltransferase (cdgs-1, P53439); Putative 1-acyl-sn-glycerol-3-phosphate acyltransferase acl-1 (acl-1, Q93841); Probable glycerol-3-phosphate acyltransferase, mitochondrial (acl-6, Q22949)

Metabolites
CDP-DG(16:0/18:1(11Z)); CDP-DG(18:1(11Z)/20:0); CL(16:0/18:1(11Z)/18:1(11Z)/20:0); Coenzyme A; Cytidine monophosphate; Cytidine triphosphate; Dihydroxyacetone phosphate; Glycerol 3-phosphate; Hydrogen Ion; LPA(16:0/0:0); NAD; NADH; PA(16:0/18:1(11Z)); PG(16:0/18:1(11Z)); PGP(16:0/18:1(11Z)); Palmityl-CoA; Phosphate; Pyrophosphate; Water; cis-Vaccenoyl-CoA